1196179.3 (emmamglass/PATHGENN): Alanine, aspartate and glutamate metabolism
Organism: Listeria monocytogenes serotype 1/2a str. 99-6370
20 reactions and 29 genes.
The model file names no subsystems; reactions are grouped by the subsystem or pathway that their identifiers have in BiGG, VMH, KEGG or MetaCyc, so a group may be only a fragment of its pathway.
Identifiers like lmo:lmo0913 are KEGG genes, often of other species, which seem to stand in for this genome's matching genes.

1. Succinate-Semialdehyde Dehydrogenase (Nad(P)+) (rxn32195_c), EC 1.2.1.16, 1.2.1.79
   4-Oxobutanoate + H2O + NADP <-> NADPH + Succinate + 2 H+  (cytosol)
   Genes: lmo:lmo0913

2. Succinate-semialdehyde dehydrogenase (rxn31894_c), EC 1.2.1.16, 1.2.1.24
   H2O + NAD + 4-Oxobutanoate <-> NADH + Succinate + 2 H+  (cytosol)
   Genes: lmo:lmo0913

3. 2-Oxosuccinamate amidohydrolase (rxn24177_c), EC 3.5.1.-, 3.5.1.3
   2-Oxosuccinamate + H2O <-> NH3 + Oxaloacetate  (cytosol)
   Genes: lmn:LM5578_0327 or cthm:CFE_0449

4. 2-oxoglutarate-glutamate aminotransferase (rxn30355_c), EC 2.6.1.1
   2-Oxoglutarate + L-Aspartate <-> L-Glutamate + Oxaloacetate  (cytosol)
   Genes: pfu:PF0522 or lmn:LM5578_2098

5. GOGAT (rxn27889_c), EC 1.4.1.13
   NADP + 2 L-Glutamate <-> NADPH + 2-Oxoglutarate + L-Glutamine + H+  (cytosol)
   Genes: lmn:LM5578_1933 or lmn:LM5578_1934

6. Glutamate Dehydrogenase 2 (rxn27887_c), EC 1.4.1.3, 1.4.1.4
   H2O + NADP + L-Glutamate <-> NADPH + NH3 + 2-Oxoglutarate + H+  (cytosol)
   Genes: lmn:LM5578_1933 or lmn:LM5578_1934 or mbj:KQ51_01037 or lmo:lmo0560

7. ALT (rxn38029_c), EC 2.6.1.2
   2-Oxoglutarate + L-Alanine <-> Pyruvate + L-Glutamate  (cytosol)
   Genes: lrn:CMV25_06685

8. L-Alanine:NAD+ oxidoreductase (deaminating) (rxn00278_c), EC 1.4.1.1
   H2O + NAD + L-Alanine <-> NADH + NH3 + Pyruvate + H+  (cytosol)
   Genes: lmn:LM5578_1725

9. GLUDC (rxn34786_c), EC 4.1.1.15
   L-Glutamate + H+ -> GABA + CO2  (cytosol)
   Genes: lmn:LM5578_0480 or lmn:LM5578_2562 or lmn:LM5578_2629

10. Glutamate-Ammonia Ligase (rxn19836_c), EC 6.3.1.2
   ATP + NH3 + L-Glutamate -> ADP + Phosphate + L-Glutamine + H+  (cytosol)
   Genes: lmo:lmo1299

11. GLUN (rxn30680_c), EC 3.5.1.2, 3.5.1.38, 6.3.5.4
   H2O + L-Glutamine -> NH3 + L-Glutamate  (cytosol)
   Genes: lmo:lmo1835 or lmo:lmo1836 or haxi:HAALTHF_04080n

12. Glucosamine--Fructose-6-Phosphate Aminotransferase (Isomerizing) (rxn32371_c), EC 2.6.1.16
   L-Glutamine + D-fructose-6-phosphate <-> L-Glutamate + D-Glucosamine phosphate  (cytosol)
   Genes: lmn:LM5578_0806 or pseg:D3H65_15160 or aar:Acear_2105

13. AS (rxn38046_c), EC 6.3.5.4
   H2O + ATP + L-Aspartate + L-Glutamine -> PPi + AMP + L-Glutamate + 2 H+ + L-Asparagine  (cytosol)
   Genes: lmo:lmo1663

14. ASNN (rxn30618_c), EC 3.5.1.1, 3.5.1.38
   L-Asparagine + H2O -> NH3 + L-Aspartate  (cytosol)
   Genes: lec:LGMK_02530 or lmo:lmo1940

15. L-Aspartate ammonia-lyase (rxn00347_c), EC 3.5.1.38, 4.3.1.1
   L-Aspartate <-> NH3 + Fumarate  (cytosol)
   Genes: nev:NTE_00759

16. 2-(Nomega-L-arginino)succinate arginine-lyase (fumarate-forming) (rxn27716_c), EC 4.3.2.1
   L-Argininosuccinate <-> L-Arginine + Fumarate  (cytosol)
   Genes: lmn:LM5578_2293 or cbol:CGC65_22565

17. L-ASPARTATE-OXIDASE-RXN (rxn32053_c), EC 1.4.3.16, 1.4.3.2
   H2O + O2 + L-Aspartate -> Oxaloacetate + NH3 + H2O2  (cytosol)
   Genes: lmn:LM5578_2225

18. ARGSS (rxn27717_c), EC 6.3.4.5
   ATP + L-Aspartate + Citrulline -> PPi + AMP + 2 H+ + L-Argininosuccinate  (cytosol)
   Genes: lmn:LM5578_2292

19. 2-Oxoglutaramate amidohydrolase (rxn31885_c), EC 3.5.1.-, 3.5.1.111, 3.5.1.3
   2-Oxoglutaramate + H2O <-> NH3 + 2-Oxoglutarate  (cytosol)
   Genes: lmn:LM5578_0327 or cthm:CFE_0449

20. 1-Pyrroline-5-Carboxylate Dehydrogenase (rxn20649_c), EC 1.5.1.12
   2 H2O + NAD + 1-Pyrroline-5-carboxylate -> NADH + L-Glutamate + H+  (cytosol)

Genes: lmo:lmo1835, lmo:lmo1836, haxi:HAALTHF_04080n, nev:NTE_00759, lmn:LM5578_2225, pfu:PF0522, lmn:LM5578_2098, lmo:lmo0913, lmn:LM5578_1933, lmn:LM5578_1934, mbj:KQ51_01037, lmo:lmo0560, lmn:LM5578_0480, lmn:LM5578_2562, lmn:LM5578_2629, lmo:lmo1299, lrn:CMV25_06685, lmn:LM5578_2293, cbol:CGC65_22565, lmn:LM5578_0806, pseg:D3H65_15160, aar:Acear_2105, lmn:LM5578_0327, cthm:CFE_0449, lmn:LM5578_2292, lec:LGMK_02530, lmo:lmo1940, lmo:lmo1663, lmn:LM5578_1725